AGORA2 Helicobacter pylori GAM260BSi: Glycerophospholipid metabolism (part 1 of 2)
Organism: Helicobacter pylori GAM260BSi
148 reactions and 32 genes.
Reactions are grouped by the subsystem they have in other AGORA2 strains.

1. S-adenosylhomocysteine nucleosidase (AHCYSNS), EC 3.2.2.9
   S-Adenosyl-L-homocysteine + Water -> Adenine + S-Ribosyl-L-homocysteine  (cytoplasm)

2. 14-methyl-hexa-decanoyl-ACP[acyl-carrier-protein] transferase (AIHPDCOATA), EC 2.3.1.180
   14-methyl-hexa-decanoyl-ACP + Coenzyme A <-> acyl carrier protein + fa12coa,Anteiso-C17:0 CoA Anteisoheptadecanoyl-CoA  (cytoplasm)
   Genes: WP_001954523.1 or HMPREF1418_RS05325

3. 2-methylbutanoyl-CoA[acyl-carrier-protein] transferase (2MBCOATA), EC 2.3.1.180
   2-methylbutanoyl-CoA(4-) + acyl carrier protein <-> 2-methylbutanoyl-ACP,2-methylbutyryl-ACP + Coenzyme A  (cytoplasm)
   Genes: HMPREF1418_RS05325 or WP_001954523.1

4. 12-methyl-tetra-decanoyl-ACP[acyl-carrier-protein] transferase (AIPDCOATA), EC 2.3.1.180
   12-methyl-tetra-decanoyl-ACP + Coenzyme A <-> acyl carrier protein + fa4coa,Anteiso-C15:0 CoA Anteisopentadecanoyl-CoA  (cytoplasm)
   Genes: HMPREF1418_RS05325 or WP_001954523.1

5. 2-methylpropionyl-CoA[acyl-carrier-protein] transferase (IBCOATA), EC 2.3.1.180
   acyl carrier protein + isobutyryl-CoA(4-) <-> 2-methylpropionyl-ACP,isobutyryl-ACP + Coenzyme A  (cytoplasm)
   Genes: WP_001954523.1 or HMPREF1418_RS05325

6. 14-methyl-pentadecanoyl-ACP[acyl-carrier-protein] transferase (IHDCOATA), EC 2.3.1.180
   14-methyl-pentadecanoyl-ACP + Coenzyme A <-> acyl carrier protein + fa6coa,Iso-C16:0 CoA Isohexadecanoyl-CoA  (cytoplasm)
   Genes: HMPREF1418_RS05325 or WP_001954523.1

7. 15-methyl-hexa-decanoyl-ACP[acyl-carrier-protein] transferase (IHPDCOATA), EC 2.3.1.180
   15-methyl-hexa-decanoyl-ACP + Coenzyme A <-> acyl carrier protein + fa11coa, Iso-C17:0 CoA Isoheptadecanoyl-CoA  (cytoplasm)
   Genes: HMPREF1418_RS05325 or WP_001954523.1

8. 13-methyl-tetra-decanoyl-ACP[acyl-carrier-protein] transferase (IPDCOATA), EC 2.3.1.180
   13-methyl-tetra-decanoyl-ACP + Coenzyme A <-> acyl carrier protein + fa3coa,Iso-C15:0 CoA Isopentadecanoyl-CoA  (cytoplasm)
   Genes: WP_001954523.1 or HMPREF1418_RS05325

9. 12-methyl-tridecanoyl-ACP[acyl-carrier-protein] transferase (ITDCOATA), EC 2.3.1.180
   12-methyl-tridecanoyl-ACP + Coenzyme A <-> acyl carrier protein + fa1coa,Iso-C14:0 CoA Isotetradecanoyl-CoA  (cytoplasm)
   Genes: HMPREF1418_RS05325 or WP_001954523.1

10. 3-methylbutanoyl-CoA[acyl-carrier-protein] transferase (IVCOATA), EC 2.3.1.180
   acyl carrier protein + Isovaleryl-CoA <-> 3-methylbutanoyl-ACP,isovaleryl-ACP + Coenzyme A  (cytoplasm)
   Genes: HMPREF1418_RS05325 or WP_001954523.1

11. Malonyl CoAacyl carrier protein S malonyltransferase (MACPMT)
   acyl carrier protein + Malonyl-CoA -> Coenzyme A + Malonyl-[acyl-carrier protein]  (cytoplasm)
   Genes: HMPREF1418_RS05325 or WP_001954523.1

12. hexadecanoyl-ACP[acyl-carrier-protein] transferase (PMTCOATA), EC 2.3.1.180
   Coenzyme A + Palmitoyl-ACP (n-C16:0ACP) <-> acyl carrier protein + Palmitoyl-CoA (n-C16:0CoA)  (cytoplasm)
   Genes: WP_001954523.1 or HMPREF1418_RS05325

13. stearyl-ACP[acyl-carrier-protein] transferase (STCOATA), EC 2.3.1.180
   Coenzyme A + Octadecanoyl-ACP (n-C18:0ACP) <-> acyl carrier protein + Stearoyl-CoA (n-C18:0CoA)  (cytoplasm)
   Genes: HMPREF1418_RS05325 or WP_001954523.1

14. tetradecanoyl-ACP[acyl-carrier-protein] transferase (TDCOATA), EC 2.3.1.180
   Coenzyme A + Myristoyl-ACP (n-C14:0ACP) <-> acyl carrier protein + Tetradecanoyl-CoA (n-C14:0CoA)  (cytoplasm)
   Genes: HMPREF1418_RS05325 or WP_001954523.1

15. myristoyl-1-acylglycerol-3-phosphate O-acyltransferase (ACOAAGPAT140), EC 2.3.1.51
   1-tetradecanoyl-sn-glycerol 3-phosphate + Tetradecanoyl-CoA (n-C14:0CoA) -> Coenzyme A + 1,2-ditetradecanoyl-sn-glycerol 3-phosphate  (cytoplasm)
   Genes: HMPREF1418_RS02915

16. CDP-diacylglycerol synthetase (n-C14:0) (DASYN140), EC 2.7.7.41
   CTP + proton + 1,2-ditetradecanoyl-sn-glycerol 3-phosphate -> CDP-1,2-ditetradecanoylglycerol + Diphosphate  (cytoplasm)
   Genes: WP_001944831.1 or HMPREF1418_RS05905

17. CDP-Diacylglycerol pyrophostatase (n-C14:0) (CDAPPA140), EC 3.6.1.26
   CDP-1,2-ditetradecanoylglycerol + Water -> CMP + 2 proton + 1,2-ditetradecanoyl-sn-glycerol 3-phosphate  (cytoplasm)
   Genes: HMPREF1418_RS09295

18. Phosphatidylglycerol synthase (n-C14:0) (PGSA140), EC 2.7.8.5
   CDP-1,2-ditetradecanoylglycerol + Glycerol 3-phosphate -> CMP + proton + Phosphatidylglycerophosphate (ditetradecanoyl, n-C14:0)  (cytoplasm)
   Genes: WP_025450308.1 or HMPREF1418_RS0101820

19. phosphatidylglycerol phosphate phosphatase (n-C14:0) (PGPP140), EC 3.1.3.27
   Water + Phosphatidylglycerophosphate (ditetradecanoyl, n-C14:0) -> Phosphatidylglycerol (ditetradecanoyl, n-C14:0) + hydrogenphosphate  (cytoplasm)
   Genes: WP_001955050.1 or HMPREF1418_RS08220

20. myristoyl-cardiolipin synthase (CLPNS140), EC 2.7.8.-
   2 Phosphatidylglycerol (ditetradecanoyl, n-C14:0) <-> cardiolipin (tetratetradecanoyl, n-C14:0) + Glycerol  (cytoplasm)
   Genes: HMPREF1418_RS05780

21. palmitoyl-cardiolipin synthase (CLPNS160), EC 2.7.8.-
   2 Phosphatidylglycerol (dihexadecanoyl, n-C16:0) <-> cardiolipin (tetrahexadecanoyl, n-C16:0) + Glycerol  (cytoplasm)
   Genes: HMPREF1418_RS05780

22. stearoyl-cardiolipin synthase (CLPNS180), EC 2.7.8.-
   2 Phosphatidylglycerol (dioctadecanoyl, n-C18:0) <-> cardiolipin (tetraoctadecanoyl, n-C18:0) + Glycerol  (cytoplasm)
   Genes: HMPREF1418_RS05780

23. anteisopentadecanoyl-cardiolipin synthase (CLPNSAI15), EC 2.7.8.-
   2 Phosphatidylglycerol (12-methyl-tetradecanoyl, anteiso-C15) <-> cardiolipin (12-methyl-tetradecanoyl, anteiso-C15) + Glycerol  (cytoplasm)
   Genes: HMPREF1418_RS05780

24. anteisoheptadecanoyl-cardiolipin synthase (CLPNSAI17), EC 2.7.8.-
   2 Phosphatidylglycerol (14-methyl-hexadecanoyl, anteiso-C17) <-> cardiolipin (14-methyl-hexadecanoyl, anteiso-C17) + Glycerol  (cytoplasm)
   Genes: HMPREF1418_RS05780

25. isotetradecanoyl-cardiolipin synthase (CLPNSI14), EC 2.7.8.-
   2 Phosphatidylglycerol (12-methyltridecanoyl, iso-C14) <-> cardiolipin (12-methyl-tridecanoyl, iso-C14) + Glycerol  (cytoplasm)
   Genes: HMPREF1418_RS05780

26. isopentadecanoyl-cardiolipin synthase (CLPNSI15), EC 2.7.8.-
   2 Phosphatidylglycerol (13-methyltetradecanoyl, iso-C15) <-> cardiolipin (13-methyl-tetradecanoyl, iso-C15) + Glycerol  (cytoplasm)
   Genes: HMPREF1418_RS05780

27. isohexadecanoyl-cardiolipin synthase (CLPNSI16), EC 2.7.8.-
   2 Phosphatidylglycerol (14-methylpentadecanoyl, iso-C16) <-> cardiolipin (14-methyl-pentadecanoyl, iso-C16) + Glycerol  (cytoplasm)
   Genes: HMPREF1418_RS05780

28. isoheptadecanoyl-cardiolipin synthase (CLPNSI17), EC 2.7.8.-
   2 Phosphatidylglycerol (15-methyl-hexadecanoyl, iso-C17) <-> cardiolipin (15-methyl-hexadecanoyl, iso-C17) + Glycerol  (cytoplasm)
   Genes: HMPREF1418_RS05780

29. Phosphatidylserine syntase (n-C14:0) (PSSA140), EC 2.7.8.8
   CDP-1,2-ditetradecanoylglycerol + L-serine -> CMP + proton + phosphatidylserine (ditetradecanoyl, n-C14:0)  (cytoplasm)
   Genes: WP_001122213.1 or HMPREF1418_RS04615

30. Phosphatidylserine decarboxylase (n-C14:0) (PSD140), EC 4.1.1.65
   proton + phosphatidylserine (ditetradecanoyl, n-C14:0) -> Carbon dioxide + phosphatidylethanolamine (ditetradecanoyl, n-C14:0)  (cytoplasm)
   Genes: WP_001954104.1

31. stearoyl-1-acylglycerol-3-phosphate O-acyltransferase (ACOAAGPAT180), EC 2.3.1.51
   1-octadecanoyl-sn-glycerol 3-phosphate + Stearoyl-CoA (n-C18:0CoA) -> Coenzyme A + 1,2-dioctadecanoyl-sn-glycerol 3-phosphate  (cytoplasm)
   Genes: HMPREF1418_RS02915

32. CDP-diacylglycerol synthetase (n-C18:0) (DASYN180), EC 2.7.7.41
   CTP + proton + 1,2-dioctadecanoyl-sn-glycerol 3-phosphate -> CDP-1,2-dioctadecanoylglycerol + Diphosphate  (cytoplasm)
   Genes: HMPREF1418_RS05905 or WP_001944831.1

33. CDP-Diacylglycerol pyrophostatase (n-C18:0) (CDAPPA180), EC 3.6.1.26
   CDP-1,2-dioctadecanoylglycerol + Water -> CMP + 2 proton + 1,2-dioctadecanoyl-sn-glycerol 3-phosphate  (cytoplasm)
   Genes: HMPREF1418_RS09295

34. Phosphatidylglycerol synthase (n-C18:0) (PGSA180), EC 2.7.8.5
   CDP-1,2-dioctadecanoylglycerol + Glycerol 3-phosphate -> CMP + proton + Phosphatidylglycerophosphate (dioctadecanoyl, n-C18:0)  (cytoplasm)
   Genes: WP_025450308.1 or HMPREF1418_RS0101820

35. phosphatidylglycerol phosphate phosphatase (n-C18:0) (PGPP180), EC 3.1.3.27
   Water + Phosphatidylglycerophosphate (dioctadecanoyl, n-C18:0) -> Phosphatidylglycerol (dioctadecanoyl, n-C18:0) + hydrogenphosphate  (cytoplasm)
   Genes: HMPREF1418_RS08220 or WP_001955050.1

36. Phosphatidylserine syntase (n-C18:0) (PSSA180), EC 2.7.8.8
   CDP-1,2-dioctadecanoylglycerol + L-serine -> CMP + proton + phosphatidylserine (dioctadecanoyl, n-C18:0)  (cytoplasm)
   Genes: WP_001122213.1 or HMPREF1418_RS04615

37. Phosphatidylserine decarboxylase (n-C18:0) (PSD180), EC 4.1.1.65
   proton + phosphatidylserine (dioctadecanoyl, n-C18:0) -> Carbon dioxide + phosphatidylethanolamine (dioctadecanoyl, n-C18:0)  (cytoplasm)
   Genes: WP_001954104.1

38. palmitoyl-1-acylglycerol-3-phosphate O-acyltransferase (ACOAAGPAT160), EC 2.3.1.51
   1-hexadecanoyl-sn-glycerol 3-phosphate + Palmitoyl-CoA (n-C16:0CoA) -> Coenzyme A + 1,2-dihexadecanoyl-sn-glycerol 3-phosphate  (cytoplasm)
   Genes: HMPREF1418_RS02915

39. CDP-diacylglycerol synthetase (n-C16:0) (DASYN160), EC 2.7.7.41
   CTP + proton + 1,2-dihexadecanoyl-sn-glycerol 3-phosphate -> CDP-1,2-dihexadecanoylglycerol + Diphosphate  (cytoplasm)
   Genes: WP_001944831.1 or HMPREF1418_RS05905

40. CDP-Diacylglycerol pyrophostatase (n-C16:0) (CDAPPA160), EC 3.6.1.26
   CDP-1,2-dihexadecanoylglycerol + Water -> CMP + 2 proton + 1,2-dihexadecanoyl-sn-glycerol 3-phosphate  (cytoplasm)
   Genes: HMPREF1418_RS09295

41. Phosphatidylglycerol synthase (n-C16:0) (PGSA160), EC 2.7.8.5
   CDP-1,2-dihexadecanoylglycerol + Glycerol 3-phosphate -> CMP + proton + Phosphatidylglycerophosphate (dihexadecanoyl, n-C16:0)  (cytoplasm)
   Genes: HMPREF1418_RS0101820 or WP_025450308.1

42. phosphatidylglycerol phosphate phosphatase (n-C16:0) (PGPP160), EC 3.1.3.27
   Water + Phosphatidylglycerophosphate (dihexadecanoyl, n-C16:0) -> Phosphatidylglycerol (dihexadecanoyl, n-C16:0) + hydrogenphosphate  (cytoplasm)
   Genes: HMPREF1418_RS08220 or WP_001955050.1

43. Phosphatidylserine syntase (n-C16:0) (PSSA160), EC 2.7.8.8
   CDP-1,2-dihexadecanoylglycerol + L-serine -> CMP + proton + phosphatidylserine (dihexadecanoyl, n-C16:0)  (cytoplasm)
   Genes: HMPREF1418_RS04615 or WP_001122213.1

44. Phosphatidylserine decarboxylase (n-C16:0) (PSD160), EC 4.1.1.65
   proton + phosphatidylserine (dihexadecanoyl, n-C16:0) -> Carbon dioxide + phosphatidylethanolamine (dihexadecanoyl, n-C16:0)  (cytoplasm)
   Genes: WP_001954104.1

45. isotetradecanoyl-1-acylglycerol-3-phosphate O-acyltransferase (ACOAAGPATI14), EC 2.3.1.51
   1-isotetradecanoyl-sn-glycerol 3-phosphate (12-methyl-tridecanoyl, iso-C14) + fa1coa,Iso-C14:0 CoA Isotetradecanoyl-CoA -> Coenzyme A + proton + 1,2-diisotetradecanoyl-sn-glycerol 3-phosphate (12-methyl-tridecanoyl, iso-C14)  (cytoplasm)
   Genes: HMPREF1418_RS02915

46. isotetradecanoyl-phosphatidate cytidylyltransferase (DASYNI14), EC 2.7.7.41
   CTP + proton + 1,2-diisotetradecanoyl-sn-glycerol 3-phosphate (12-methyl-tridecanoyl, iso-C14) -> CDP-1,2-diisotetradecanoylglycerol (12-methyl-tridecanoyl, iso-C14) + Diphosphate  (cytoplasm)
   Genes: WP_001944831.1 or HMPREF1418_RS05905

47. isotetradecanoyl-CDPdiacylglycerolsn-glycerol-3-phosphate 3-phosphatidyltransferase (PGSAI14), EC 2.7.8.5
   CDP-1,2-diisotetradecanoylglycerol (12-methyl-tridecanoyl, iso-C14) + Glycerol 3-phosphate -> CMP + proton + Phosphatidylglycerophosphate (12-methyltridecanoyl, iso-C14)  (cytoplasm)
   Genes: WP_025450308.1 or HMPREF1418_RS0101820

48. isotetradecanoyl-Phosphatidylglycerophosphate phosphohydrolase (PGPPI14), EC 3.1.3.27
   Water + Phosphatidylglycerophosphate (12-methyltridecanoyl, iso-C14) -> Phosphatidylglycerol (12-methyltridecanoyl, iso-C14) + hydrogenphosphate  (cytoplasm)
   Genes: WP_001955050.1 or HMPREF1418_RS08220

49. isotetradecanoyl-CDPdiacylglycerol-serine O-phosphatidyltransferase (PSSAI14), EC 2.7.8.8
   CDP-1,2-diisotetradecanoylglycerol (12-methyl-tridecanoyl, iso-C14) + L-serine -> CMP + proton + Phosphatidylserine (12-methyl-tridecanoyl, iso-C14)  (cytoplasm)
   Genes: WP_001122213.1 or HMPREF1418_RS04615

50. isotetradecanoyl-phosphatidylserine decarboxylase (PSDI14), EC 4.1.1.65
   proton + Phosphatidylserine (12-methyl-tridecanoyl, iso-C14) -> Carbon dioxide + Phosphatidylethanolamine (12-methyl-tridecanoyl, iso-C14)  (cytoplasm)
   Genes: WP_001954104.1

51. isotetradecanoyl-glycerol-3-phosphate O-acyltransferase (G3PATI14), EC 2.3.1.15
   Glycerol 3-phosphate + proton + fa1coa,Iso-C14:0 CoA Isotetradecanoyl-CoA -> 1-isotetradecanoyl-sn-glycerol 3-phosphate (12-methyl-tridecanoyl, iso-C14) + Coenzyme A  (cytoplasm)
   Genes: WP_025448286.1 or (HMPREF1418_RS06395 and HMPREF1418_RS05835)

52. isopentadecanoyl-1-acylglycerol-3-phosphate O-acyltransferase (ACOAAGPATI15), EC 2.3.1.51
   1-isopentadecanoyl-sn-glycerol 3-phosphate (13-methyl-tetradecanoyl, iso-C15) + fa3coa,Iso-C15:0 CoA Isopentadecanoyl-CoA -> Coenzyme A + proton + 1,2-diisopentadecanoyl-sn-glycerol 3-phosphate (13-methyl-tetradecanoyl, iso-C15)  (cytoplasm)
   Genes: HMPREF1418_RS02915

53. isopentadecanoyl-phosphatidate cytidylyltransferase (DASYNI15), EC 2.7.7.41
   CTP + proton + 1,2-diisopentadecanoyl-sn-glycerol 3-phosphate (13-methyl-tetradecanoyl, iso-C15) -> CDP-1,2-diisopentadecanoylglycerol (13-methyl-tetradecanoyl, iso-C15) + Diphosphate  (cytoplasm)
   Genes: WP_001944831.1 or HMPREF1418_RS05905

54. isopentadecanoyl-CDPdiacylglycerolsn-glycerol-3-phosphate 3-phosphatidyltransferase (PGSAI15), EC 2.7.8.5
   CDP-1,2-diisopentadecanoylglycerol (13-methyl-tetradecanoyl, iso-C15) + Glycerol 3-phosphate -> CMP + proton + Phosphatidylglycerophosphate (13-methyltetradecanoyl, iso-C15)  (cytoplasm)
   Genes: WP_025450308.1 or HMPREF1418_RS0101820

55. isopentadecanoyl-Phosphatidylglycerophosphate phosphohydrolase (PGPPI15), EC 3.1.3.27
   Water + Phosphatidylglycerophosphate (13-methyltetradecanoyl, iso-C15) -> Phosphatidylglycerol (13-methyltetradecanoyl, iso-C15) + hydrogenphosphate  (cytoplasm)
   Genes: WP_001955050.1 or HMPREF1418_RS08220

56. isopentadecanoyl-CDPdiacylglycerol-serine O-phosphatidyltransferase (PSSAI15), EC 2.7.8.8
   CDP-1,2-diisopentadecanoylglycerol (13-methyl-tetradecanoyl, iso-C15) + L-serine -> CMP + proton + Phosphatidylserine (13-methyl-tetradecanoyl, iso-C15)  (cytoplasm)
   Genes: WP_001122213.1 or HMPREF1418_RS04615

57. isopentadecanoyl-phosphatidylserine decarboxylase (PSDI15), EC 4.1.1.65
   proton + Phosphatidylserine (13-methyl-tetradecanoyl, iso-C15) -> Carbon dioxide + Phosphatidylethanolamine (13-methyl-tetradecanoyl, iso-C15)  (cytoplasm)
   Genes: WP_001954104.1

58. isopentadecanoyl-glycerol-3-phosphate O-acyltransferase (G3PATI15), EC 2.3.1.15
   Glycerol 3-phosphate + proton + fa3coa,Iso-C15:0 CoA Isopentadecanoyl-CoA -> 1-isopentadecanoyl-sn-glycerol 3-phosphate (13-methyl-tetradecanoyl, iso-C15) + Coenzyme A  (cytoplasm)
   Genes: WP_025448286.1 or (HMPREF1418_RS06395 and HMPREF1418_RS05835)

59. isoheptadecanoyl-1-acylglycerol-3-phosphate O-acyltransferase (ACOAAGPATI17), EC 2.3.1.51
   1-isoheptadecanoyl-sn-glycerol 3-phosphate (15-methyl-hexadecanoyl, iso-C17) + fa11coa, Iso-C17:0 CoA Isoheptadecanoyl-CoA -> Coenzyme A + 1,2-diisoheptadecanoyl-sn-glycerol 3-phosphate (15-methyl-hexadecanoyl, iso-C17)  (cytoplasm)
   Genes: HMPREF1418_RS02915

60. isoheptadecanoyl-phosphatidate cytidylyltransferase (DASYNI17), EC 2.7.7.41
   CTP + proton + 1,2-diisoheptadecanoyl-sn-glycerol 3-phosphate (15-methyl-hexadecanoyl, iso-C17) -> CDP-1,2-diisoheptadecanoylglycerol (15-methyl-hexadecanoyl, iso-C17) + Diphosphate  (cytoplasm)
   Genes: WP_001944831.1 or HMPREF1418_RS05905

61. isoheptadecanoyl-CDPdiacylglycerolsn-glycerol-3-phosphate 3-phosphatidyltransferase (PGSAI17), EC 2.7.8.5
   CDP-1,2-diisoheptadecanoylglycerol (15-methyl-hexadecanoyl, iso-C17) + Glycerol 3-phosphate -> CMP + proton + Phosphatidylglycerophosphate (15-methyl-hexadecanoyl, iso-C17)  (cytoplasm)
   Genes: HMPREF1418_RS0101820 or WP_025450308.1

62. isoheptadecanoyl-Phosphatidylglycerophosphate phosphohydrolase (PGPPI17), EC 3.1.3.27
   Water + Phosphatidylglycerophosphate (15-methyl-hexadecanoyl, iso-C17) -> Phosphatidylglycerol (15-methyl-hexadecanoyl, iso-C17) + hydrogenphosphate  (cytoplasm)
   Genes: WP_001955050.1 or HMPREF1418_RS08220

63. isoheptadecanoyl-CDPdiacylglycerol-serine O-phosphatidyltransferase (PSSAI17), EC 2.7.8.8
   CDP-1,2-diisoheptadecanoylglycerol (15-methyl-hexadecanoyl, iso-C17) + L-serine -> CMP + proton + Phosphatidylserine (15-methyl-hexadecanoyl, iso-C17)  (cytoplasm)
   Genes: HMPREF1418_RS04615 or WP_001122213.1

64. isoheptadecanoyl-phosphatidylserine decarboxylase (PSDI17), EC 4.1.1.65
   proton + Phosphatidylserine (15-methyl-hexadecanoyl, iso-C17) -> Carbon dioxide + Phosphatidylethanolamine (15-methyl-hexadecanoyl, iso-C17)  (cytoplasm)
   Genes: WP_001954104.1

65. isoheptadecanoyl-glycerol-3-phosphate O-acyltransferase (G3PATI17), EC 2.3.1.15
   Glycerol 3-phosphate + fa11coa, Iso-C17:0 CoA Isoheptadecanoyl-CoA -> 1-isoheptadecanoyl-sn-glycerol 3-phosphate (15-methyl-hexadecanoyl, iso-C17) + Coenzyme A  (cytoplasm)
   Genes: WP_025448286.1 or (HMPREF1418_RS05835 and HMPREF1418_RS06395)

66. isohexadecanoyl-1-acylglycerol-3-phosphate O-acyltransferase (ACOAAGPATI16), EC 2.3.1.51
   1-isohexadecanoyl-sn-glycerol 3-phosphate (14-methyl-pentadecanoyl, iso-C16) + fa6coa,Iso-C16:0 CoA Isohexadecanoyl-CoA -> Coenzyme A + proton + 1,2-diisohexadecanoyl-sn-glycerol 3-phosphate (14-methyl-pentadecanoyl, iso-C16)  (cytoplasm)
   Genes: HMPREF1418_RS02915

67. isohexadecanoyl-phosphatidate cytidylyltransferase (DASYNI16), EC 2.7.7.41
   CTP + proton + 1,2-diisohexadecanoyl-sn-glycerol 3-phosphate (14-methyl-pentadecanoyl, iso-C16) -> CDP-1,2-diisohexadecanoylglycerol (14-methyl-pentadecanoyl, iso-C16) + Diphosphate  (cytoplasm)
   Genes: WP_001944831.1 or HMPREF1418_RS05905

68. isohexadecanoyl-CDPdiacylglycerolsn-glycerol-3-phosphate 3-phosphatidyltransferase (PGSAI16), EC 2.7.8.5
   CDP-1,2-diisohexadecanoylglycerol (14-methyl-pentadecanoyl, iso-C16) + Glycerol 3-phosphate -> CMP + proton + Phosphatidylglycerophosphate (14-methylpentadecanoyl, iso-C16)  (cytoplasm)
   Genes: WP_025450308.1 or HMPREF1418_RS0101820

69. isohexadecanoyl-Phosphatidylglycerophosphate phosphohydrolase (PGPPI16), EC 3.1.3.27
   Water + Phosphatidylglycerophosphate (14-methylpentadecanoyl, iso-C16) -> Phosphatidylglycerol (14-methylpentadecanoyl, iso-C16) + hydrogenphosphate  (cytoplasm)
   Genes: HMPREF1418_RS08220 or WP_001955050.1

70. isohexadecanoyl-CDPdiacylglycerol-serine O-phosphatidyltransferase (PSSAI16), EC 2.7.8.8
   CDP-1,2-diisohexadecanoylglycerol (14-methyl-pentadecanoyl, iso-C16) + L-serine -> CMP + proton + Phosphatidylserine (14-methyl-pentadecanoyl, iso-C16)  (cytoplasm)
   Genes: HMPREF1418_RS04615 or WP_001122213.1

71. isohexadecanoyl-phosphatidylserine decarboxylase (PSDI16), EC 4.1.1.65
   proton + Phosphatidylserine (14-methyl-pentadecanoyl, iso-C16) -> Carbon dioxide + Phosphatidylethanolamine (14-methyl-pentadecanoyl, iso-C16)  (cytoplasm)
   Genes: WP_001954104.1

72. isohexadecanoyl-glycerol-3-phosphate O-acyltransferase (G3PATI16), EC 2.3.1.15
   Glycerol 3-phosphate + proton + fa6coa,Iso-C16:0 CoA Isohexadecanoyl-CoA -> 1-isohexadecanoyl-sn-glycerol 3-phosphate (14-methyl-pentadecanoyl, iso-C16) + Coenzyme A  (cytoplasm)
   Genes: WP_025448286.1 or (HMPREF1418_RS05835 and HMPREF1418_RS06395)

73. anteisopentadecanoyl-1-acylglycerol-3-phosphate O-acyltransferase (ACOAAGPATAI15), EC 2.3.1.51
   1-anteisopentadecanoyl-sn-glycerol 3-phosphate (12-methyl-tetradecanoyl, anteiso-C15) + fa4coa,Anteiso-C15:0 CoA Anteisopentadecanoyl-CoA -> Coenzyme A + proton + 1,2-dianteisopentadecanoyl-sn-glycerol 3-phosphate (12-methyl-tetradecanoyl, anteiso-C15)  (cytoplasm)
   Genes: HMPREF1418_RS02915

74. anteisopentadecanoyl-phosphatidate cytidylyltransferase (DASYNAI15), EC 2.7.7.41
   CTP + proton + 1,2-dianteisopentadecanoyl-sn-glycerol 3-phosphate (12-methyl-tetradecanoyl, anteiso-C15) -> CDP-1,2-dianteisopentadecanoylglycerol (12-methyl-tetradecanoyl, anteiso-C15) + Diphosphate  (cytoplasm)
   Genes: WP_001944831.1 or HMPREF1418_RS05905